One subsystem of bin12.fa_assembly.RAST.mdl (vicru93/Community-scale-metabolic-modelling-in-AD), a genome-scale metabolic model of an organism or community that the file does not name: 5 reactions and 4 genes.
The model file names no subsystems; reactions are grouped by the subsystem or pathway that their identifiers have in BiGG, VMH, KEGG or MetaCyc, so a group may be only a fragment of its pathway.

reaction | equation | compartment | EC | gene rule | PMID
L-Isoleucine:2-oxoglutarate aminotransferase | 2-Oxoglutarate + L-Isoleucine <-> L-Glutamate + 3MOP | cytosol | 2.6.1.42 | bin12.fa_assembly.RAST.CDS.339_mRNA and bin12.fa_assembly.RAST.CDS.339 | -
L-Valine:2-oxoglutarate aminotransferase | 2-Oxoglutarate + L-Valine <-> L-Glutamate + 3-Methyl-2-oxobutanoate | cytosol | 2.6.1.42, 2.6.1.6 | bin12.fa_assembly.RAST.CDS.339_mRNA and bin12.fa_assembly.RAST.CDS.339 | -
L-Leucine:2-oxoglutarate aminotransferase | 2-Oxoglutarate + L-Leucine <-> L-Glutamate + 4MOP | cytosol | 2.6.1.42, 2.6.1.67, 2.6.1.6 | bin12.fa_assembly.RAST.CDS.339_mRNA and bin12.fa_assembly.RAST.CDS.339 | -
(R)-Methylmalonyl-CoA CoA-carbonylmutase | Succinyl-CoA -> L-methylmalonyl-CoA | cytosol | 5.4.99.2 | bin12.fa_assembly.RAST.CDS.66_mRNA and bin12.fa_assembly.RAST.CDS.66 | -
Methylmalonyl-CoA epimerase | L-methylmalonyl-CoA -> D-methylmalonyl-CoA | cytosol | 5.1.99.1 | - | -

Genes: bin12.fa_assembly.RAST.CDS.339_mRNA, bin12.fa_assembly.RAST.CDS.339, bin12.fa_assembly.RAST.CDS.66_mRNA, bin12.fa_assembly.RAST.CDS.66

Subsystem: Valine, leucine and isoleucine degradation